Methane metabolism in Escherichia coli HM26
Subsystem of AGORA2 Escherichia coli HM26, a genome-scale metabolic model of Escherichia coli HM26, version 2.01. It holds 5 reactions and 6 genes.

1. 6-phospho-3-hexuloisomerase, EC 5.3.1.27
   D-arabino-6-Phospho-hex-3-ulose ⇌ D-Fructose 6-phosphate  (cytosol)
   Genes: WP_001149573.1 or HM26_RS23060 or WP_019842668.1

2. alpha,beta-Dihydroxyethyl-TPP:formaldehyde glycolaldehydetransferase
   alpha,beta-Dihydroxyethyl-ThDP + formaldehyde ⇌ glycerone + H+ + Thiamine diphosphate  (cytosol)
   Genes: WP_000006815.1

3. D-Xylulose-5-phosphate:formaldehyde glycolaldehydetransferase
   formaldehyde + D-xylulose 5-phosphate(2-) ⇌ glycerone + Glyceraldehyde 3-phosphate  (cytosol)
   Genes: WP_000006815.1

4. formaldehyde dehydrogenase, EC 1.1.1, 1.1.1.284
   hydroxymethylglutathione + NAD+ ⇌ S-formylglutathionate(1-) + H+ + NADH  (cytosol)
   Genes: WP_000842102.1 or HM26_RS18675

5. S-(hydroxymethyl)glutathione:NADP+ oxidoreductase, EC 1.1.1.284
   S-(hydroxymethyl)glutathione(1-) + NADP+ ⇌ S-formylglutathionate(1-) + H+ + NADPH  (cytosol)
   Genes: HM26_RS18675 or WP_000842102.1